De Novo Triacylglycerol Biosynthesis TG(16:1(9Z)/22:2(13Z,16Z)/22:2(13Z,16Z)) (SMP0065769, PW066779)

Organism: Mus musculus
Category: Metabolic

Description:
A triglyceride (TG, triacylglycerol, TAG, or triacylglyceride) is an ester derived from glycerol and three fatty acids. Triglycerides are the main constituents of body fat in humans and other animals, as well as vegetable fat. They are also present in the blood to enable the bidirectional transference of adipose fat and blood glucose from the liver, and are a major component of human skin oils (Wikipedia). De novo biosynthesis of triglycerides is also known as the phosphatidic acid pathway, and it is mainly associated with the liver and adipose tissue. All membrane-localized enzymes are coloured dark green in the image. First, dihydroxyacetone phosphate (or glycerone phosphate) from glycolysis is used by the cytosolic enzyme glycerol-3-phosphate dehydrogenase [NAD(+)] to synthesize sn-glycerol 3-phosphate. Second, the mitochondrial outer membrane enzyme glycerol-3-phosphate acyltransferase esterifies an acyl-group to the sn-1 position of sn-glycerol 3-phosphate to form 1-acyl-sn-glycerol 3-phosphate (lysophosphatidic acid or LPA). The next three steps are localized to the endoplasmic reticulum membrane. The enzyme 1-acyl-sn-glycerol-3-phosphate acyltransferase converts LPA into phosphatidic acid (1,2-diacyl-sn-glycerol 3-phosphate) by esterifying an acyl-group to the sn-2 position of the glycerol backbone. Next, magnesium-dependent phosphatidate phosphatase catalyzes the conversion of phosphatidic acid into diacylglycerol. Last, the enzyme diacylglycerol O-acyltransferase synthesizes triacylglycerol from diacylglycerol and a fatty acyl-CoA.

Reactions and transport:
1. NADH + Dihydroxyacetone phosphate + Hydrogen Ion => NAD + Glycerol 3-phosphate; catalyst: Glycerol-3-phosphate dehydrogenase [NAD(+)], cytoplasmic (Gpd1)
2. Palmitoleyl-CoA + Glycerol 3-phosphate => Coenzyme A + LPA(16:1(9Z)/0:0); catalyst: Glycerol-3-phosphate acyltransferase 1, mitochondrial (Gpam)
3. Transport: LPA(16:1(9Z)/0:0) [Mitochondrial Outer Membrane] => LPA(16:1(9Z)/0:0) [Endoplasmic Reticulum Membrane]
4. LPA(16:1(9Z)/0:0) + Docosadienoyl-CoA => Coenzyme A + PA(16:1(9Z)/22:2(13Z,16Z)); catalyst: 1-acyl-sn-glycerol-3-phosphate acyltransferase beta (Agpat2)
5. Water + PA(16:1(9Z)/22:2(13Z,16Z)) => DG(16:1(9Z)/22:2(13Z,16Z)/0:0) + Phosphate; catalyst: Phosphatidate phosphatase LPIN1 (Lpin1)
6. DG(16:1(9Z)/22:2(13Z,16Z)/0:0) + Docosadienoyl-CoA => Coenzyme A + TG(16:1(9Z)/22:2(13Z,16Z)/22:2(13Z,16Z)); catalyst: Diacylglycerol O-acyltransferase 1 (Dgat1)

Linked pathways:
Glycolysis via Dihydroxyacetone phosphate

Proteins:
Diacylglycerol O-acyltransferase 1 (Dgat1, Q9Z2A7); Glycerol-3-phosphate acyltransferase 1, mitochondrial (Gpam, Q61586); Phosphatidate phosphatase LPIN1 (Lpin1, Q91ZP3); 1-acyl-sn-glycerol-3-phosphate acyltransferase beta (Agpat2, Q8K3K7); Glycerol-3-phosphate dehydrogenase [NAD(+)], cytoplasmic (Gpd1, P13707)

Metabolites:
Coenzyme A; DG(16:1(9Z)/22:2(13Z,16Z)/0:0); Dihydroxyacetone phosphate; Docosadienoyl-CoA; Glycerol 3-phosphate; Hydrogen Ion; LPA(16:1(9Z)/0:0); NAD; NADH; PA(16:1(9Z)/22:2(13Z,16Z)); Palmitoleyl-CoA; Phosphate; TG(16:1(9Z)/22:2(13Z,16Z)/22:2(13Z,16Z)); Water